Reactions with no subsystem in Hyphomicrobium denitrificans (strain ATCC 51888 / DSM 1869 / NCIB 11706 / TK 0415) (part 2 of 5)
Subsystem of Path2Models BMID000000140900, a genome-scale metabolic model of Hyphomicrobium denitrificans (strain ATCC 51888 / DSM 1869 / NCIB 11706 / TK 0415). It holds 670 reactions and 471 genes.

- CoA + a [pyruvate dehydrogenase E2 protein] N6-S-acetyldihydrolipoyl-L-lysine <-> a [pyruvate dehydrogenase E2 protein] N6-dihydrolipoyl-L-lysine + acetyl-CoA(4-) in the intracellular. MNXR24111_i (EC 2.3.1.12), no gene assigned.
- H(+) + NADH(2-) + a [pyruvate dehydrogenase E2 protein] N6-lipoyl-L-lysine <-> a [pyruvate dehydrogenase E2 protein] N6-dihydrolipoyl-L-lysine + NAD(+) in the intracellular. MNXR24110_i (EC 1.8.1.4), encoded by MetaCyc_GIWL_798_MONOMER or MetaCyc_GIWL_905_MONOMER or MetaCyc_GIWL_1319_MONOMER or MetaCyc_GIWL_3268_MONOMER.
- H(+) + NADH(2-) + a [2-oxoglutarate dehydrogenase E2 protein] N6-lipoyl-L-lysine <-> a [2-oxoglutarate dehydrogenase E2 protein] N6-dihydrolipoyl-L-lysine + NAD(+) in the intracellular. MNXR22917_i (EC 1.8.1.4), encoded by MetaCyc_GIWL_798_MONOMER or MetaCyc_GIWL_905_MONOMER or MetaCyc_GIWL_1319_MONOMER or MetaCyc_GIWL_3268_MONOMER or MetaCyc_GIWL_3270_MONOMER.
- H(+) + NADH(2-) + an [apo BCAA dehydrogenase E2 protein] N6-lipoyl-L-lysine <-> an [apo BCAA dehydrogenase E2 protein] N6-dihydrolipoyl-L-lysine + NAD(+) in the intracellular. MNXR22918_i (EC 1.8.1.4), encoded by MetaCyc_GIWL_798_MONOMER or MetaCyc_GIWL_905_MONOMER or MetaCyc_GIWL_1319_MONOMER or MetaCyc_GIWL_3268_MONOMER.
- isobutyryl-CoA + an [apo BCAA dehydrogenase E2 protein] N6-dihydrolipoyl-L-lysine <-> an [apo BCAA dehydrogenase E2 protein] N6-S-[2-methylpropanoyl]dihydrolipoyl-L-lysine + CoA in the intracellular. MNXR19382_i (EC 2.3.1.168), no gene assigned.
- H(+) + 3-methyl-2-oxobutanoate + an [apo BCAA dehydrogenase E2 protein] N6-lipoyl-L-lysine <-> an [apo BCAA dehydrogenase E2 protein] N6-S-[2-methylpropanoyl]dihydrolipoyl-L-lysine + CO(2) in the intracellular. MNXR61463_i (EC 1.2.4.4), no gene assigned.
- NADH(2-) + 3-ammonio-2-oxopropyl phosphate(1-) + CO(2) <-> 4-(phosphonooxy)-L-threonine + NAD(+) in the intracellular. 4-(phosphonooxy)threonine:NAD oxidoreductase (EC 1.1.1.262), encoded by MetaCyc_GIWL_1723_MONOMER.
- H(+) + NADH(2-) + a [lipoyl-carrier protein] N6-lipoyl-L-lysine <-> a [lipoyl-carrier protein] N6-dihydrolipoyl-L-lysine + NAD(+) in the intracellular. MNXR61473_i (EC 1.8.1.4), encoded by MetaCyc_GIWL_798_MONOMER or MetaCyc_GIWL_905_MONOMER or MetaCyc_GIWL_1319_MONOMER or MetaCyc_GIWL_3268_MONOMER.
- 3 H(+) + 2 NADH(2-) + L-histidine zwitterion <-> L-histidinol(1+) + H2O + 2 NAD(+) in the intracellular. L-Histidinol:NAD+ oxidoreductase (EC 1.1.1.23), encoded by MetaCyc_GIWL_2750_MONOMER.
- H(+) + NADH(2-) + lipoamide <-> (R)-dihydrolipoamide + NAD(+) in the intracellular. Dihydrolipoamide:NAD+ oxidoreductase (EC 1.8.1.4), encoded by MetaCyc_GIWL_798_MONOMER or MetaCyc_GIWL_905_MONOMER or MetaCyc_GIWL_1319_MONOMER or MetaCyc_GIWL_3268_MONOMER.
- 5,6,7,8-tetrahydrobiopterin + NAD(+) <-> H(+) + NADH(2-) + 7,8-dihydrobiopterin in the intracellular. MNXR37719_i (EC 1.5.1.-), no gene assigned.
- 4a-hydroxytetrahydrobiopterin <-> H2O + 7,8-dihydrobiopterin in the intracellular. MNXR37718_i (EC 4.2.1.96), encoded by MetaCyc_GIWL_1500_MONOMER.
- 2 H2O + L-1-piperideine-6-carboxylate + NAD(+) <-> H(+) + NADH(2-) + L-2-aminoadipate in the intracellular. MNXR23091_i (EC 1.2.1.-), encoded by MetaCyc_GIWL_984_MONOMER.
- H(+) + NADH(2-) + L-glutamine residue <-> an ubiquinol + NAD(+) in the intracellular. MNXR63912_i (EC 1.6.5.3, 1.6.5.9), encoded by MetaCyc_GIWL_1957_MONOMER or MetaCyc_GIWL_1970_MONOMER.
- beta-D-glucose + L-glutamine residue <-> an ubiquinol + D-glucono-1,5-lactone in the intracellular. MNXR61961_i (EC 1.1.5.2), encoded by MetaCyc_GIWL_2290_MONOMER.
- H(+) + an ubiquinol + S-adenosyl-L-homocysteine <-> S-adenosyl-L-methionine + a demethylated ubiquinol in the intracellular. MNXR21696_i (EC 2.1.1.64), encoded by MetaCyc_GIWL_3571_MONOMER.
- H(+) + S-adenosyl-L-homocysteine + ubiquinol-9 <-> S-adenosyl-L-methionine + 3-demethylubiquinol-9 in the intracellular. MNXR35271_i (EC 2.1.1.64), encoded by MetaCyc_GIWL_3571_MONOMER.
- H(+) + ubiquinol-7 + S-adenosyl-L-homocysteine <-> S-adenosyl-L-methionine + 3-demethylubiquinol-7 in the intracellular. MNXR23718_i (EC 2.1.1.64), encoded by MetaCyc_GIWL_3571_MONOMER.
- H(+) + S-adenosyl-L-homocysteine + ubiquinol-8 <-> S-adenosyl-L-methionine + 3-demethylubiquinol-8 in the intracellular. MNXR1632_i (EC 2.1.1.64), encoded by MetaCyc_GIWL_2220_MONOMER.
- H2O + 3-demethylubiquinol-8 + an oxidized electron acceptor <-> 5-methoxy-2-methyl-3-octaprenylhydroquinone + AH2 + dioxygen in the intracellular. MNXR62055_i (EC 1.14.-.-), encoded by MetaCyc_GIWL_3352_MONOMER.
- H(+) + 5-methoxy-2-methyl-3-octaprenylhydroquinone + S-adenosyl-L-homocysteine <-> S-adenosyl-L-methionine + 6-methoxy-2-octaprenylhydroquinone in the intracellular. MNXR36762_i (EC 2.1.1.201), encoded by MetaCyc_GIWL_3597_MONOMER.
- H2O + NADP(+) + 6-methoxy-2-octaprenylhydroquinone <-> H(+) + 2-methoxy-6-(all-trans-octaprenyl)phenol + dioxygen + NADPH in the intracellular. MNXR36761_i (EC 1.14.13.-), encoded by MetaCyc_GIWL_3352_MONOMER.
- a 7,8-dihydroxy-long-chain acyl-[acp]: + dioxygen + a reduced flavodoxin <-> 7-oxoheptanoyl-[acyl-carrier-protein]: + an n-alkanal + 2 H2O + an oxidized flavodoxin in the intracellular. RXN-13991, no gene assigned.
- acyl-[acyl-carrier protein] + 2 a reduced flavodoxin + 3 dioxygen <-> a pimelyl-[acp] + an n-alkanal + 2 an oxidized flavodoxin + 3 H2O + H(+) in the intracellular. RXN-13834, no gene assigned.
- 7-oxoheptanoyl-[acyl-carrier-protein]: + an oxidized flavodoxin + H2O <-> a pimelyl-[acp] + a reduced flavodoxin + H(+) in the intracellular. RXN-13837, no gene assigned.
- H(+) + a pimelyl-[acp] + L-alanine zwitterion <-> 8-amino-7-oxononanoic acid zwitterion + CO(2) + holo-[acyl-carrier protein] in the intracellular. MNXR37414_i (EC 2.3.1.47), encoded by MetaCyc_GIWL_3236_MONOMER.
- (KDO)2-(palmitoleoyl)-lipid IVA + holo-[acyl-carrier protein] <-> a palmitoleoyl-[acp] + (KDO)2-lipid IVA in the intracellular. MNXR37224_i (EC 2.3.1.-), no gene assigned.
- H2O + a palmitoleoyl-[acp] <-> H(+) + holo-[acyl-carrier protein] + palmitoleate in the intracellular. MNXR37888_i (EC 3.1.2.14), no gene assigned.
- sn-glycerol 3-phosphate(2-) + acyl-[acyl-carrier protein] <-> 1-acyl-sn-glycerol 3-phosphate + holo-[acyl-carrier protein] in the intracellular. acyl-ACP:sn-glycerol-3-phosphate 1-O-acyltransferase (EC 2.3.1.15), no gene assigned.
- a 1,2-diacylglycerol-3-phosphate + holo-[acyl-carrier protein] <-> 1-acyl-sn-glycerol 3-phosphate + acyl-[acyl-carrier protein] in the intracellular. acyl-ACP:1-acyl-sn-glycerol-3-phosphate 2-O-acyltransferase (EC 2.3.1.51), no gene assigned.
- acyl-[acyl-carrier protein] + a reduced flavodoxin + dioxygen <-> a 7-hydroxy-long-chain acyl-[acp]: + an oxidized flavodoxin + H2O in the intracellular. RXN-13835, no gene assigned.
- a 7-hydroxy-long-chain acyl-[acp]: + a reduced flavodoxin + dioxygen <-> a 7,8-dihydroxy-long-chain acyl-[acp]: + an oxidized flavodoxin + H2O in the intracellular. RXN-13836, no gene assigned.
- H2O + dCTP(3-) + an oxidized flavodoxin <-> a reduced flavodoxin + CTP(3-) in the intracellular. MNXR24363_i, no gene assigned.
- H2O + an oxidized flavodoxin + dUTP(3-) <-> UTP (3-) + a reduced flavodoxin in the intracellular. MNXR24364_i, no gene assigned.
- H2O + dGTP(3-) + an oxidized flavodoxin <-> a reduced flavodoxin + GTP in the intracellular. MNXR24366_i, no gene assigned.
- H2O + dATP + an oxidized flavodoxin <-> ATP + a reduced flavodoxin in the intracellular. MNXR24365_i, no gene assigned.
- diphosphate(3-) + a uridylylated PII protein <-> a PII protein + UTP (3-) in the intracellular. MNXR24870_i (EC 2.7.7.59), encoded by MetaCyc_GIWL_3521_MONOMER.
- H(+) + a 1,2-diacylglycerol-3-phosphate + CTP(3-) <-> diphosphate(3-) + a CDP-2,3,4-saturated-diacylglycerol in the intracellular. MNXR63932_i (EC 2.7.7.41), encoded by MetaCyc_GIWL_1937_MONOMER.
- ATP + octanoate + lipoylprotein <-> diphosphate(3-) + AMP + a [lipoyl-carrier protein] N6-octanoyl-L-lysine in the intracellular. MNXR63877_i, no gene assigned.
- 2 5'-deoxyadenosine + 2 L-methionine zwitterion + a [lipoyl-carrier protein] N6-lipoyl-L-lysine <-> 2 S-adenosyl-L-methionine + a [lipoyl-carrier protein] N6-octanoyl-L-lysine + 2 hydrogen sulfide in the intracellular. MNXR63990_i (EC 2.8.1.8), encoded by MetaCyc_GIWL_2706_MONOMER.
- an octanoyl-[acp] + lipoylprotein <-> a [lipoyl-carrier protein] N6-octanoyl-L-lysine + holo-[acyl-carrier protein] in the intracellular. MNXR63989_i (EC 2.3.1.181), encoded by MetaCyc_GIWL_2265_MONOMER.
- a [glycine-cleavage complex H protein] N6-octanoyl-L-lysine + lipoylprotein <-> a [lipoyl-carrier protein] N6-octanoyl-L-lysine + glycine cleavage system lipoyl carrier in the intracellular. MNXR62756_i (EC 2.3.1.-), no gene assigned.
- holo-[acyl-carrier protein] + a [glycine-cleavage complex H protein] N6-octanoyl-L-lysine <-> an octanoyl-[acp] + glycine cleavage system lipoyl carrier in the intracellular. MNXR62757_i (EC 2.3.1.181), encoded by MetaCyc_GIWL_2265_MONOMER.
- H(+) + an octanoyl-[acp] + malonyl-CoA <-> CoA + CO(2) + a 3-oxo-decanoyl-[acp] in the intracellular. MNXR63794_i (EC 2.3.1.41), encoded by MetaCyc_GIWL_560_MONOMER or MetaCyc_GIWL_561_MONOMER or MetaCyc_GIWL_563_MONOMER or MetaCyc_GIWL_564_MONOMER or MetaCyc_GIWL_1360_MONOMER or MetaCyc_GIWL_1728_MONOMER or MetaCyc_GIWL_1855_MONOMER or MetaCyc_GIWL_3552_MONOMER or MetaCyc_GIWL_1310_MONOMER.
- H(+) + NADPH + a 3-oxo-decanoyl-[acp] <-> NADP(+) + an (R)-3-hydroxydecanoyl-[acp] in the intracellular. MNXR23871_i (EC 1.1.1.100), encoded by MetaCyc_GIWL_1730_MONOMER.
- H2O + a trans-Δ2-decenoyl-[acp] <-> an (R)-3-hydroxydecanoyl-[acp] in the intracellular. MNXR20342_i (EC 4.2.1.59), encoded by MetaCyc_GIWL_565_MONOMER or MetaCyc_GIWL_3553_MONOMER.
- H(+) + a cis,cis-delta11,29-3-oxo-C48:2-[acp] + NADPH <-> a cis,cis-delta11,29-3-hydroxy C48:2-[acp] + NADP(+) in the intracellular. MNXR64085_i (EC 1.1.1.100), encoded by MetaCyc_GIWL_1730_MONOMER.
- H(+) + a cis,cis-delta21,39-3-oxo-C58:2-[acp] + NADPH <-> a cis,cis-delta21,39-3-hydroxyC58:2-[acp] + NADP(+) in the intracellular. MNXR64074_i (EC 1.1.1.100), encoded by MetaCyc_GIWL_1730_MONOMER.
- H(+) + a cis,cis-delta7,19-3-oxo-C38:2-[acp] + NADPH <-> a cis,cis-delta7,19-3-hydroxyC38:2-[acp] + NADP(+) in the intracellular. MNXR64040_i (EC 1.1.1.100), encoded by MetaCyc_GIWL_1730_MONOMER.
- H(+) + a 3-oxo-pimelyl-[acp] methyl ester + NADPH <-> a 3R-hydroxypimelyl-[acp] methyl ester + NADP(+) in the intracellular. MNXR21510_i (EC 1.1.1.100), encoded by MetaCyc_GIWL_1730_MONOMER.
- a 3R-hydroxypimelyl-[acp] methyl ester <-> an enoylpimelyl-[acp] methyl ester + H2O in the intracellular. MNXR21511_i (EC 4.2.1.59), no gene assigned.
- H(+) + a cis,cis-delta19,31-3-oxo-C50:2-[acp] + NADPH <-> a cis,cis-delta19,31-3-hydroxyC50:2-[acp] + NADP(+) in the intracellular. MNXR64091_i (EC 1.1.1.100), encoded by MetaCyc_GIWL_1730_MONOMER.
- NADPH + a 3-oxo-behenoyl-[acp] <-> NADP(+) + a (R)-3-hydroxybehenoyl-[acp] in the intracellular. MNXR24442_i (EC 1.1.1.100), encoded by MetaCyc_GIWL_1730_MONOMER.
- H2O + a trans-docos-2-enoyl-[acp] <-> a (R)-3-hydroxybehenoyl-[acp] in the intracellular. MNXR24505_i (EC 4.2.1.-), no gene assigned.
- H(+) + a cis,cis-delta5,23-3-oxo-C42:2-[acp] + NADPH <-> a cis,cis-delta5,23-3-hydroxyC42:2-[acp] + NADP(+) in the intracellular. MNXR64024_i (EC 1.1.1.100), encoded by MetaCyc_GIWL_1730_MONOMER.
- H(+) + a cis,cis-delta15,33-3-oxo-C52:2-[acp] + NADPH <-> a cis,cis-delta15,33-3-hydroxy C52:2-[acp] + NADP(+) in the intracellular. MNXR64017_i (EC 1.1.1.100), encoded by MetaCyc_GIWL_1730_MONOMER.
- H(+) + a 3-oxo-stearoyl-[acp] + NADPH <-> a (R)-3-hydroxystearoyl-[acp] + NADP(+) in the intracellular. MNXR23932_i (EC 1.1.1.100), encoded by MetaCyc_GIWL_1730_MONOMER.
- a trans-octadec-2-enoyl-[acp] + H2O <-> a (R)-3-hydroxystearoyl-[acp] in the intracellular. MNXR23933_i (EC 4.2.1.59), no gene assigned.
- H(+) + a cis-delta5-3-oxo-C24:1-[acp] + NADPH <-> a cis-delta5-3-hydroxyC24:1-[acp] + NADP(+) in the intracellular. MNXR64080_i (EC 1.1.1.100), encoded by MetaCyc_GIWL_1730_MONOMER.
- H(+) + a cis,cis-delta7,25-3-oxo-C44:2-[acp] + NADPH <-> a cis,cis-delta7,25-3-hydroxyC44:2-[acp] + NADP(+) in the intracellular. MNXR64056_i (EC 1.1.1.100), encoded by MetaCyc_GIWL_1730_MONOMER.
- H(+) + NADPH + a 3-oxo-docosapentaenoyl [acp] <-> NADP(+) + 3R-hydroxy-docosapentaenoyl [acp] in the intracellular. MNXR62742_i (EC 1.1.1.100), encoded by MetaCyc_GIWL_1730_MONOMER.
- H(+) + a 3-oxo-cis-Δ9-hexadecenoyl-[acp] + NADPH <-> a 3R-hydroxy cis Δ9-hexadecenoyl-[acp] + NADP(+) in the intracellular. MNXR20969_i (EC 1.1.1.100), encoded by MetaCyc_GIWL_1730_MONOMER.
- a 3R-hydroxy cis Δ9-hexadecenoyl-[acp] <-> a trans-Δ3-cis-Δ9-hexadecenoyl-[acp] + H2O in the intracellular. MNXR20970_i (EC 4.2.1.59), no gene assigned.
- H(+) + a trans-Δ3-cis-Δ9-hexadecenoyl-[acp] + NADPH <-> NADP(+) + a palmitoleoyl-[acp] in the intracellular. MNXR20971_i (EC 1.3.1.10), no gene assigned.
- a 3-oxo-cis-vaccenoyl-[acp] + CO(2) + holo-[acyl-carrier protein] <-> a palmitoleoyl-[acp] + a malonyl-[acp] in the intracellular. MNXR36778_i (EC 2.3.1.179), no gene assigned.
- a cis-delta11-C30:1-[acp] + a malonyl-[acp] <-> a cis-delta13-3-oxo-C32:1-[acp] + CO(2) + holo-[acyl-carrier protein] in the intracellular. MNXR64034_i (EC 2.3.1.41), encoded by MetaCyc_GIWL_1310_MONOMER.
- H(+) + a cis-delta13-3-oxo-C32:1-[acp] + NADPH <-> a cis-delta13-3-hydroxyC32:1-[acp] + NADP(+) in the intracellular. MNXR64039_i (EC 1.1.1.100), encoded by MetaCyc_GIWL_1730_MONOMER.
- H(+) + NADPH + a 3-oxo-hexanoyl-[acp] <-> an (R)-3-hydroxyhexanoyl-[acp] + NADP(+) in the intracellular. MNXR23864_i (EC 1.1.1.100), encoded by MetaCyc_GIWL_1730_MONOMER.
- H2O + a trans hex-2-enoyl-[acp] <-> an (R)-3-hydroxyhexanoyl-[acp] in the intracellular. MNXR23865_i (EC 4.2.1.59), no gene assigned.
- H(+) + 3-oxo-fatty acyl-CoA(4-) + NADPH <-> NADP(+) + a (3R)-3-hydroxyacyl-CoA in the intracellular. MNXR62894_i (EC 1.1.1.36), encoded by MetaCyc_GIWL_2809_MONOMER.
- a cis-2-enoyl-CoA + H2O <-> a (3R)-3-hydroxyacyl-CoA in the intracellular. MNXR22956_i (EC 4.2.1.17), encoded by MetaCyc_GIWL_967_MONOMER or MetaCyc_GIWL_1411_MONOMER or MetaCyc_GIWL_1817_MONOMER or MetaCyc_GIWL_2008_MONOMER.
- H2O + a trans-2-enoyl-CoA <-> a (3R)-3-hydroxyacyl-CoA in the intracellular. MNXR22911_i (EC 4.2.1.119), encoded by MetaCyc_GIWL_967_MONOMER or MetaCyc_GIWL_1411_MONOMER or MetaCyc_GIWL_1817_MONOMER or MetaCyc_GIWL_2008_MONOMER.
- H(+) + NADPH + 3-oxo-eicosatrienoyl-CoA <-> NADP(+) + 3-hydroxy-eicosatrienoyl-CoA in the intracellular. MNXR62733_i (EC 1.1.1.100), encoded by MetaCyc_GIWL_1730_MONOMER.
- H(+) + NADPH + an acetoacetyl-[acp] <-> NADP(+) + a (R)-3-hydroxybutanoyl-[acp] in the intracellular. MNXR23861_i (EC 1.1.1.100), encoded by MetaCyc_GIWL_1730_MONOMER.
- H2O + a crotonyl-[acp] <-> a (R)-3-hydroxybutanoyl-[acp] in the intracellular. MNXR20006_i (EC 4.2.1.59), no gene assigned.
- H(+) + a cis,cis-delta11,23-3-oxo-C42:2-[acp] + NADPH <-> a cis,cis-delta11,23-3-hydroxyC42:2-[acp] + NADP(+) in the intracellular. MNXR64075_i (EC 1.1.1.100), encoded by MetaCyc_GIWL_1730_MONOMER.
- H(+) + β-ketovaleryl-CoA + NADPH <-> (R)-3-hydroxyvaleryl-CoA + NADP(+) in the intracellular. MNXR62624_i (EC 1.1.1.36), no gene assigned.
- H(+) + NADPH + a 3-oxo-dodecanoyl-[acp] <-> a (R)-3-hydroxydodecanoyl-[acp] + NADP(+) in the intracellular. MNXR23874_i (EC 1.1.1.100), encoded by MetaCyc_GIWL_1730_MONOMER.
- H2O + a trans dodec-2-enoyl-[acp] <-> a (R)-3-hydroxydodecanoyl-[acp] in the intracellular. MNXR23875_i (EC 4.2.1.59), no gene assigned.
- H(+) + a cis,cis-delta5,17-3-oxo-C36:2-[acp] + NADPH <-> a cis,cis-delta5,17-3-hydroxyC36:2[acp] + NADP(+) in the intracellular. MNXR64058_i (EC 1.1.1.100), encoded by MetaCyc_GIWL_1730_MONOMER.
- H(+) + NADPH + acetoacetyl-CoA <-> (R)-3-hydroxybutanoyl-CoA(4-) + NADP(+) in the intracellular. MNXR63284_i (EC 1.1.1.36), no gene assigned.
- H(+) + a cis,cis-delta17,35-3-oxo-C54:2-[acp] + NADPH <-> a cis,cis-delta17,35-3-hydroxyC54:2-[acp] + NADP(+) in the intracellular. MNXR64025_i (EC 1.1.1.100), encoded by MetaCyc_GIWL_1730_MONOMER.
- H(+) + a cis,cis-delta9,21-3-oxo-C40:2-[acp] + NADPH <-> a cis,cis-delta9,21-3-hydroxyC40:2-[acp] + NADP(+) in the intracellular. MNXR64037_i (EC 1.1.1.100), encoded by MetaCyc_GIWL_1730_MONOMER.
- H(+) + NADPH + a 3-oxo-octanoyl-[acp] <-> a (R)-3-hydroxyoctanoyl-[acp] + NADP(+) in the intracellular. MNXR23868_i (EC 1.1.1.100), encoded by MetaCyc_GIWL_1730_MONOMER.
- H2O + a trans oct-2-enoyl-[acp] <-> a (R)-3-hydroxyoctanoyl-[acp] in the intracellular. MNXR20007_i (EC 4.2.1.59), no gene assigned.
- H(+) + a cis,cis-delta13,31-3-oxo-C50:2-[acp] + NADPH <-> a cis,cis-delta13,31-3-hydroxy C50:2-[acp] + NADP(+) in the intracellular. MNXR64011_i (EC 1.1.1.100), encoded by MetaCyc_GIWL_1730_MONOMER.
- H(+) + NADPH + a 3-oxo-myristoyl-[acp] <-> NADP(+) + an (3R)-3-hydroxymyristoyl-[acp] in the intracellular. MNXR23878_i (EC 1.1.1.100), encoded by MetaCyc_GIWL_1730_MONOMER.
- H(+) + UDP-2,3-bis(3-hydroxytetradecanoyl)-D-glucosamine(2-) + holo-[acyl-carrier protein] <-> UDP-3-O-[(3R)-3-hydroxytetradecanoyl]-D-glucosamine(1-) + an (3R)-3-hydroxymyristoyl-[acp] in the intracellular. MNXR38093_i (EC 2.3.1.191), encoded by MetaCyc_GIWL_1933_MONOMER.
- UDP-N-acetyl-alpha-D-glucosamine(2-) + an (3R)-3-hydroxymyristoyl-[acp] <-> UDP-3-O-[(3R)-3-hydroxytetradecanoyl]-N-acetyl-alpha-D-glucosamine + holo-[acyl-carrier protein] in the intracellular. MNXR38095_i (EC 2.3.1.129), encoded by MetaCyc_GIWL_1931_MONOMER.
- a cis-delta13-C32:1-[acp] + a malonyl-[acp] <-> a cis-delta15-3-oxo-C34:1-[acp] + CO(2) + holo-[acyl-carrier protein] in the intracellular. MNXR64047_i (EC 2.3.1.41), encoded by MetaCyc_GIWL_1310_MONOMER.
- H(+) + a cis-delta15-3-oxo-C34:1-[acp] + NADPH <-> a cis-delta15-3-hydroxyC34:1-[acp] + NADP(+) in the intracellular. MNXR64051_i (EC 1.1.1.100), encoded by MetaCyc_GIWL_1730_MONOMER.
- H(+) + a cis,cis-delta9,27-3-oxo-C46:2-[acp] + NADPH <-> a cis,cis-delta9,27-3-hydroxyC46:2-[acp] + NADP(+) in the intracellular. MNXR64073_i (EC 1.1.1.100), encoded by MetaCyc_GIWL_1730_MONOMER.
- H(+) + a cis,cis-delta15,27-3-oxo-C46:2-[acp] + NADPH <-> a cis,cis-delta15,27-3-hydroxyC46:2-[acp] + NADP(+) in the intracellular. MNXR64065_i (EC 1.1.1.100), encoded by MetaCyc_GIWL_1730_MONOMER.
- H(+) + a cis,cis-delta19,37-3-oxo-C56:2-[acp] + NADPH <-> a cis,cis-delta19,37-3-hydroxy-C56:2-[acp] + NADP(+) in the intracellular. MNXR64059_i (EC 1.1.1.100), encoded by MetaCyc_GIWL_1730_MONOMER.
- H(+) + a 3-oxo-petroslinoyl-[acp] + NADPH <-> a (R)-3-hydroxypetroselinoyl-[acp] + NADP(+) in the intracellular. MNXR23888_i (EC 1.1.1.100), encoded by MetaCyc_GIWL_1730_MONOMER.
- a petrosel-2-enoyl-[acp] + H2O <-> a (R)-3-hydroxypetroselinoyl-[acp] in the intracellular. MNXR23889_i (EC 4.2.1.-), no gene assigned.
- H(+) + NADPH + a 3-oxoacyl-[acp] <-> NADP(+) + a (3R)-3-hydroxyacyl-[acyl-carrier protein] in the intracellular. MNXR19616_i (EC 1.1.1.100), encoded by MetaCyc_GIWL_1730_MONOMER.
- H2O + a trans-2-enoyl-[acyl-carrier protein] <-> a (3R)-3-hydroxyacyl-[acyl-carrier protein] in the intracellular. MNXR19611_i (EC 4.2.1.59), encoded by MetaCyc_GIWL_1932_MONOMER.
- H(+) + a 3-oxo-glutaryl-[acp] methyl ester + NADPH <-> a 3R-hydroxyglutaryl-[acp] methyl ester + NADP(+) in the intracellular. MNXR21506_i (EC 1.1.1.100), no gene assigned.
- a 3R-hydroxyglutaryl-[acp] methyl ester <-> an enoylglutaryl-[acp] methyl ester + H2O in the intracellular. MNXR21507_i (EC 4.2.1.59), no gene assigned.
- H(+) + NADPH + 3-oxo-docosapentaenoyl-CoA <-> NADP(+) + 3-hydroxy-docosapentaenoyl-CoA in the intracellular. MNXR62989_i (EC 1.1.1.100), encoded by MetaCyc_GIWL_1730_MONOMER.
- H(+) + cobalt-precorrin-6A + NADPH <-> cobalt-precorrin-6B + NADP(+) in the intracellular. MNXR1262_i, no gene assigned.
- H(+) + S-adenosyl-L-homocysteine + cobalt-precorrin-7 <-> S-adenosyl-L-methionine + cobalt-precorrin-6B in the intracellular. MNXR17541_i (EC 2.1.1.-), encoded by MetaCyc_GIWL_2729_MONOMER.
- H(+) + S-adenosyl-L-homocysteine + ubiquinol-6 <-> S-adenosyl-L-methionine + 3-demethylubiquinol-6 in the intracellular. MNXR13760_i (EC 2.1.1.64), encoded by MetaCyc_GIWL_3571_MONOMER.
- H(+) + S-adenosyl-L-homocysteine + ubiquinol-10 <-> S-adenosyl-L-methionine + 3-demethylubiquinol-10 in the intracellular. MNXR23725_i (EC 2.1.1.64), no gene assigned.
- precorrin-7: C44H52N4O14 + S-adenosyl-L-methionine <-> precorrin-8X(7-) + S-adenosyl-L-homocysteine + 2 H(+) in the intracellular. RXN-13826, encoded by MetaCyc_GIWL_2729_MONOMER.
- S-adenosyl-L-homocysteine + cobalt-precorrin-5A <-> S-adenosyl-L-methionine + cobalt-precorrin-4 in the intracellular. MNXR37817_i (EC 2.1.1.133), encoded by MetaCyc_GIWL_2727_MONOMER.
- H(+) + S-adenosyl-L-methionine + cobalt-precorrin-3 <-> S-adenosyl-L-homocysteine + cobalt-precorrin-4 in the intracellular. MNXR37816_i (EC 2.1.1.131), encoded by MetaCyc_GIWL_2731_MONOMER or MetaCyc_GIWL_3441_MONOMER.
- H(+) + 2 S-adenosyl-L-homocysteine + precorrin-2(7-) <-> 2 S-adenosyl-L-methionine + uroporphyrinogen III(8-) in the intracellular. MNXR5286_i (EC 2.1.1.107), encoded by MetaCyc_GIWL_705_MONOMER.
- 3 H(+) + 5'-deoxyadenosine + formate + L-methionine zwitterion + 4-amino-2-methyl-5-phosphonatomethylpyrimidine(2-) + carbon monoxide <-> S-adenosyl-L-methionine + 5-amino-1-(5-phosphonato-D-ribosyl)imidazol-3-ium in the intracellular. MNXR57577_i (EC 4.1.99.17), encoded by MetaCyc_GIWL_2416_MONOMER.
- H(+) + S-adenosyl-L-homocysteine + a phospholipid cyclopropane fatty acid <-> a phospholipid olefinic fatty acid + S-adenosyl-L-methionine in the intracellular. S-Adenosyl-L-methionine:unsaturated-phospholipid methyltransferase (cyclizing) (EC 2.1.1.79), encoded by MetaCyc_GIWL_1424_MONOMER or MetaCyc_GIWL_2314_MONOMER.
- H(+) + S-adenosyl-L-homocysteine + menaquinol-8 <-> S-adenosyl-L-methionine + 2-demethylmenaquinol-8 in the intracellular. MNXR710_i (EC 2.1.1.163), encoded by MetaCyc_GIWL_3597_MONOMER.
- 2 H(+) + 2-iminoacetate + 5'-deoxyadenosine + L-methionine zwitterion + 4-methylphenol + an oxidized electron acceptor <-> S-adenosyl-L-methionine + AH2 + L-tyrosine zwitterion in the intracellular. MNXR57578_i (EC 4.1.99.19), no gene assigned.
- chloroacetaldehyde + AH2 <-> 2-chloroethanol + an oxidized electron acceptor in the intracellular. MNXR62038_i (EC 1.1.99.-), encoded by MetaCyc_GIWL_343_MONOMER or MetaCyc_GIWL_803_MONOMER or MetaCyc_GIWL_1324_MONOMER or MetaCyc_GIWL_1339_MONOMER or MetaCyc_GIWL_1342_MONOMER or MetaCyc_GIWL_1636_MONOMER or MetaCyc_GIWL_1891_MONOMER or MetaCyc_GIWL_2888_MONOMER.
- H2O + hydroxylamine + an oxidized electron acceptor <-> NH4(+) + AH2 + dioxygen in the intracellular. ammonia monooxygenase (EC 1.14.99.39), no gene assigned.
- H(+) + H2O + (Z)-3-aminoacrylate + an oxidized electron acceptor <-> AH2 + (Z)-3-aminoperacrylic acid in the intracellular. MNXR63946_i, no gene assigned.
- AH2 + benzoylsuccinyl-CoA <-> 2-carboxymethyl-3-hydroxyphenylpropionyl-CoA + an oxidized electron acceptor in the intracellular. MNXR63676_i, encoded by MetaCyc_GIWL_1422_MONOMER or MetaCyc_GIWL_3458_MONOMER.
- H(+) + formate + an oxidized electron acceptor <-> CO(2) + AH2 in the intracellular. formate:acceptor oxidoreductase (EC 1.1.99.33), encoded by MetaCyc_GIWL_2500_MONOMER.
- H(+) + 2-acetyllactate + an oxidized electron acceptor <-> CO(2) + butane-2,3-dione + AH2 in the intracellular. MNXR63289_i, no gene assigned.
- 2 H(+) + ascorbate + an oxidized electron acceptor <-> AH2 + Ascorbate radical in the intracellular. MNXR62255_i, no gene assigned.
- H(+) + ascorbate + L-dehydroascorbate <-> 2 Ascorbate radical in the intracellular. MNXR57496_i (EC 1.11.1.11), no gene assigned.
- 2 H2O + 2 Ascorbate radical <-> 2 H(+) + 2 ascorbate + hydrogen peroxide in the intracellular. MNXR56782_i (EC 1.11.1.11), no gene assigned.
- H(+) + 2 ascorbate + hydrogen peroxide <-> ascorbate + 2 H2O + L-dehydroascorbate in the intracellular. MNXR22154_i (EC 1.11.1.11), no gene assigned.
- H(+) + H2O + L-dehydroascorbate <-> dehydroascorbate (bicyclic form) in the intracellular. MNXR22392_i, no gene assigned.
- 3 H(+) + cyclic-2,3-O-oxalyl-L-threonate <-> dehydroascorbate (bicyclic form) in the intracellular. MNXR22397_i, no gene assigned.
- H(+) + 2,3-diketogulonate <-> dehydroascorbate (bicyclic form) in the intracellular. MNXR22391_i, no gene assigned.
- 3 H(+) + L-threonate + oxalate(2-) <-> hydrogen peroxide + dehydroascorbate (bicyclic form) in the intracellular. MNXR22393_i, no gene assigned.
- 2 H(+) + L-2-amino-3-oxobutanoate <-> ammonioacetone + CO(2) in the intracellular. R03758 (EC 1.1.1.103), no gene assigned.
- H(+) + a palmitoyl-[acp] + malonyl-CoA <-> a 3-oxo-stearoyl-[acp] + CoA + CO(2) in the intracellular. MNXR63788_i (EC 2.3.1.41), encoded by MetaCyc_GIWL_560_MONOMER or MetaCyc_GIWL_561_MONOMER or MetaCyc_GIWL_563_MONOMER or MetaCyc_GIWL_564_MONOMER or MetaCyc_GIWL_1360_MONOMER or MetaCyc_GIWL_1728_MONOMER or MetaCyc_GIWL_1855_MONOMER or MetaCyc_GIWL_3552_MONOMER or MetaCyc_GIWL_1310_MONOMER.
- a palmitoyl-[acp] + a malonyl-[acp] <-> a 3-oxo-stearoyl-[acp] + CO(2) + holo-[acyl-carrier protein] in the intracellular. RXN3O-1803, encoded by MetaCyc_GIWL_560_MONOMER or MetaCyc_GIWL_561_MONOMER or MetaCyc_GIWL_563_MONOMER or MetaCyc_GIWL_564_MONOMER or MetaCyc_GIWL_1360_MONOMER or MetaCyc_GIWL_1728_MONOMER or MetaCyc_GIWL_1855_MONOMER or MetaCyc_GIWL_3552_MONOMER.
- a cis-docos-3-enoyl-[acp] + a malonyl-[acp] <-> a cis-delta5-3-oxo-C24:1-[acp] + CO(2) + holo-[acyl-carrier protein] in the intracellular. MNXR64038_i (EC 2.3.1.41), encoded by MetaCyc_GIWL_1310_MONOMER.
- CO(2) + a 3-oxo-myristoyl-[acp] + holo-[acyl-carrier protein] <-> a dodecanoyl-[acp] + a malonyl-[acp] in the intracellular. MNXR37884_i (EC 2.3.1.41), no gene assigned.
- CO(2) + a 3-oxo-octanoyl-[acp] + holo-[acyl-carrier protein] <-> a malonyl-[acp] + a hexanoyl-[acp] in the intracellular. MNXR37881_i (EC 2.3.1.41), no gene assigned.
- CoA + CO(2) + a 3-oxo-behenoyl-[acp] <-> icosanoyl-CoA(4-) + a malonyl-[acp] in the intracellular. MNXR24531_i (EC 2.3.1.41), encoded by MetaCyc_GIWL_560_MONOMER or MetaCyc_GIWL_561_MONOMER or MetaCyc_GIWL_563_MONOMER or MetaCyc_GIWL_564_MONOMER or MetaCyc_GIWL_1360_MONOMER or MetaCyc_GIWL_1728_MONOMER or MetaCyc_GIWL_1855_MONOMER or MetaCyc_GIWL_3552_MONOMER or MetaCyc_GIWL_1310_MONOMER.
- CO(2) + a 3-oxo-decanoyl-[acp] + holo-[acyl-carrier protein] <-> an octanoyl-[acp] + a malonyl-[acp] in the intracellular. MNXR37882_i (EC 2.3.1.41), no gene assigned.
- H(+) + NADH(2-) + a trans oct-2-enoyl-[acp] <-> an octanoyl-[acp] + NAD(+) in the intracellular. MNXR23950_i (EC 1.3.1.9), no gene assigned.
- NAD(+) <-> cyclic ADP-ribose: C15H20N5O13P2 + nicotinamide in the intracellular. RXN-13872, no gene assigned.
- cyclic ADP-ribose: C15H20N5O13P2 + H2O <-> ADP-D-ribose + H(+) in the intracellular. RXN-13873, no gene assigned.
- H(+) + NADH(2-) + propanoyl-CoA <-> CoA + NAD(+) + propanal in the intracellular. MNXR62675_i (EC 1.2.1.-), no gene assigned.
- H2O + glycine + NAD(+) <-> H(+) + NADH(2-) + NH4(+) + glyoxylate in the intracellular. glycine:NAD+ oxidoreductase (deaminating) (EC 1.4.1.1, 1.4.1.10), encoded by MetaCyc_GIWL_2831_MONOMER.
- D-threo-isocitrate(3-) <-> succinate(2-) + glyoxylate in the intracellular. MNXR3074_i (EC 4.1.3.1), encoded by MetaCyc_GIWL_2086_MONOMER.
- 2 H2O + acetyl-CoA(4-) <-> 5 H(+) + CoA + glyoxylate in the intracellular. MNXR22522_i, no gene assigned.